Cardiolipin Biosynthesis CL(18:2(9Z,12Z)/16:0/16:0/22:6(4Z,7Z,10Z,13Z,16Z,19Z)) (SMP0216850)

Organism: Homo sapiens
Category: Metabolic

Description:
Cardiolipin (CL) is an important component of the inner mitochondrial membrane where it constitutes about 20% of the total lipid composition. It is essential for the optimal function of numerous enzymes that are involved in mitochondrial energy metabolism (Wikipedia). Cardiolipin biosynthesis occurs mainly in the mitochondria, but there also exists an alternative synthesis route for CDP-diacylglycerol that takes place in the endoplasmic reticulum. This second route may supplement this pathway. All membrane-localized enzymes are coloured dark green in the image. First, dihydroxyacetone phosphate (or glycerone phosphate) from glycolysis is used by the cytosolic enzyme glycerol-3-phosphate dehydrogenase [NAD(+)] to synthesize sn-glycerol 3-phosphate. Second, the mitochondrial outer membrane enzyme glycerol-3-phosphate acyltransferase esterifies an acyl-group to the sn-1 position of sn-glycerol 3-phosphate to form 1-acyl-sn-glycerol 3-phosphate (lysophosphatidic acid or LPA). Third, the enzyme 1-acyl-sn-glycerol-3-phosphate acyltransferase converts LPA into phosphatidic acid (PA or 1,2-diacyl-sn-glycerol 3-phosphate) by esterifying an acyl-group to the sn-2 position of the glycerol backbone. PA is then transferred to the inner mitochondrial membrane to continue cardiolipin synthesis. Fourth, magnesium-dependent phosphatidate cytidylyltransferase catalyzes the conversion of PA into CDP-diacylglycerol. Fifth, CDP-diacylglycerol--glycerol-3-phosphate 3-phosphatidyltransferase synthesizes phosphatidylglycerophosphate (PGP). Sixth, phosphatidylglycerophosphatase and protein-tyrosine phosphatase dephosphorylates PGP to form phosphatidylglycerol (PG). Last, cardiolipin synthase catalyzes the synthesis of cardiolipin by transferring a phosphatidyl group from a second CDP-diacylglycerol to PG. It requires a divalent metal cation cofactor.

References:
PMID 16678169, PMID 21173190, PMID 22409430, PMID 18238778, PMID 16460752, PMID 24549054, PMID 7772607, PMID 14702039, PMID 17974005